Generated from BioCyc Pathway/Genome Database (bernardnguyen/RetSynth): cellulose degradation II (fungi)
Organism: an organism or community that the file does not name
3 reactions and 2 genes.

1. RXN-10773-CELLOBIOSE/WATER//ALPHA-GLUCOSE.32., EC 3.2.1.21
   beta-D-cellobiose + H2O → 2 alpha-D-glucopyranose  (CCO-CYTOSOL)
   Genes: (G-12762) or (G-12761)

2. RXN-10773-CELLOBIOSE/WATER//GLC.22., EC 3.2.1.21
   beta-D-cellobiose + H2O → 2 beta-D-glucopyranose  (CCO-CYTOSOL)
   Genes: (G-12762) or (G-12761)

3. cellobiose beta-glucosidase (RXN-10773), EC 3.2.1.21
   beta-D-cellobiose + H2O → 2 D-glucopyranose  (CCO-CYTOSOL)
   Genes: (G-12762) or (G-12761)